Styrene degradation - Halomonas sp. KO116
KEGG pathway hak00643
Organism: Halomonas sp. KO116 (Prokaryotes > Bacteria > other Gammaproteobacteria > Halomonas)
Projected from a reference pathway through KEGG orthologs, so not all of it need apply to this organism.
Class: Metabolism > Xenobiotics biodegradation and metabolism

[Reactions]
* 4-Fumarylacetoacetate => Fumarate + Acetoacetate. Acetoacetate + Fumarate <=> 4-Fumarylacetoacetate + H2O (R01364, EC 3.7.1.2). Catalysed by fumarylacetoacetate (FAA) hydrolase: KO116_03873.
* Acrylic acid => Propenoyl-CoA. Acetyl-CoA + Acrylic acid <=> Acetate + Propenoyl-CoA (R05509, EC 2.8.3.12). Catalysed by glutaconate CoA-transferase, subunit A: KO116_00161; glutaconate CoA-transferase, subunit B: KO116_00162.
* Lactoyl-CoA => (S)-Lactate. Lactoyl-CoA + Acetate <=> (S)-Lactate + Acetyl-CoA (R05508, EC 2.8.3.1). Catalysed by propionate CoA-transferase: KO116_00184.
* Acrylamide => Acrylic acid. Acrylic acid + Ammonia <=> Acrylamide + H2O (R05551, EC 3.5.1.4). Catalysed by amidase: KO116_00200.
* 2-Phenylacetamide => Phenylacetic acid. 2-Phenylacetamide + H2O <=> Phenylacetic acid + Ammonia (R02540, EC 3.5.1.4). Catalysed by amidase: KO116_00200.
